Lipids in an organism or community that the file does not name
Subsystem of SRR9275499.asm1 (Gibbons-Lab/2021_microbiome_course_data), a genome-scale metabolic model of an organism or community that the file does not name. It holds 3 reactions and 1 gene.
The model file names no subsystems; reactions are grouped by the subsystem or pathway that their identifiers have in BiGG, VMH, KEGG or MetaCyc, so a group may be only a fragment of its pathway.

1. Enoyl CoA hydratase  bacterial (ECOAH2c), EC 4.2.1.17
   2-Methylprop-2-enoyl-CoA + H2O + H+ <-> S 3 Hydroxyisobutyryl CoA C25H38N7O18P3S  (cytosol)

2. 3 hydroxyacyl CoA dehydrogenase (HACOADr)
   3-Hydroxy-2-methylpropanoate + NAD+ -> H+ + S Methylmalonate semialdehyde + NADH  (cytosol)

3. B-ketoacyl synthetase (n-C14:0) (KAS2), EC 2.3.1.41
   Acetyl-CoA + 17 H+ + 6 Malonyl CoA + 12 NADPH -> 6 CO2 + 7 CoA + 5 H2O + 12 NADP+ + Tetradecanoate (n-C14:0)  (cytosol)
   Genes: k141_76_41